Organism: Saccharomyces cerevisiae
Category: Metabolite Pathway / Metabolic

Description
The biosynthesis of cardiolipin (CL) begins in the endoplasmic reticulum. Glycerone phosphate interacts with an NADPH resulting in the release of NADP and glycerol 3-phosphate. Glycerol 3-phosphate reacts with glycerol-3-phosphate O-acyltransferase resulting in the release of 1-acyl-sn-glycerol 3-phosphate (lysophosphatidic acid or LysoPA). The resulting compound reacts with an acyl-CoA via lysophosphatidate acyltransferase, resulting in the release of a phosphatidic acid (PA or 1,2-diacyl-sn-glycerol 3-phosphate). Phosphatidic acid is transported to the mitochondrial outer membrane. Once in, it gets transported into the mitochondrial inner membrane. The phosphatidic acid reacts with cytidine triphosphate through a phosphatidate cytidyltransferase resulting in the release of a CDP-diacylglycerol (CDP-DG). The resulting compound reacts with a glycerol 3-phosphate through a CDP-diacylglycerol-glycerol-3-phosphate 3-phosphatidyltransferase resulting in the release of cytidine monophosphate and phosphatidylglycerophosphate (PGP). PGP reacts with phosphatidylglycerophosphatase GEP4 resulting in the release of phosphatidylglycerol (PG). PG reacts with a CDP-DG through a cardiolipin synthase resulting in the release of CL and cytidine monophosphate. Cardiolipin remodelling begins with the removal of an acyl chain to form 1-monolysocardiolipin (1-MLCL) via the lipase Cld1p. This is followed by the enzyme Taz1p transferring an acyl chain from a phospholipid (e.g. phosphatidylcholine) to reform cardiolipin.

Steps
1. Hydrogen Ion + Glycerone phosphate + NADPH => NADP + Glycerol 3-phosphate
2. (2E)-Hexadecenoyl-CoA + Glycerol 3-phosphate => Coenzyme A + 1-palmitoylglycerol 3-phosphate; enzyme: Glycerol-3-phosphate O-acyltransferase (GPT2, SCT1)
3. Palmityl-CoA + 1-palmitoylglycerol 3-phosphate => Coenzyme A + PA(15:0/15:0); enzyme: oleoyl-CoA: lysophosphatidate acyltransferase (LOA1, ALE1, TGL4, SLC1, TGL5)
4. Transport: PA(15:0/15:0) [Mitochondrial Outer Membrane] => PA(15:0/15:0) [Inner Membrane]; transporter: Ups1/Mdm35p heterodimer (UPS1, MDM35)
5. Transport: PA(15:0/15:0) [Endoplasmic Reticulum] => PA(15:0/15:0) [Mitochondrial Outer Membrane]; transporter: ERMES COMPLEX (MMM1, MDM12, MDM10, MDM34)
6. Cytidine triphosphate + Hydrogen Ion + PA(15:0/15:0) => CDP-DG(15:0/15:0) + Pyrophosphate; enzyme: Phosphatidate cytidylyltransferase (CDS1, TAM41); EC 2.7.7.41
7. CDP-DG(15:0/15:0) + Glycerol 3-phosphate => Cytidine monophosphate + PGP(15:0/15:0) + Hydrogen Ion; enzyme: CDP-diacylglycerol--glycerol-3-phosphate 3-phosphatidyltransferase (PGS1); EC 2.7.8.5
8. Water + PGP(15:0/15:0) => PG(15:0/15:0) + Phosphate; enzyme: Phosphatidylglycerophosphatase GEP4, mitochondrial (GEP4); EC 3.1.3.27
9. PG(15:0/15:0) + CDP-DG(16:0/16:0) => Cytidine monophosphate + CL(15:0/15:0/18:1(11Z)/22:1(11Z)) + Hydrogen Ion; enzyme: Cardiolipin synthase (CMP-forming) (CRD1); EC 2.7.8.41
10. CL(15:0/15:0/18:1(11Z)/22:1(11Z)) => CL(15:0/15:0/18:1(11Z)/22:1(11Z)) (the change is not specified)
11. CL(15:0/15:0/18:1(11Z)/22:1(11Z)) => 1-MLCL(0:0/16:0/16:0/16:0); enzyme: lipase Cldp1 (CENPK1137D_3078)
12. 1-MLCL(0:0/16:0/16:0/16:0) => 2-MLCL(16:0/16:0/16:0/0:0)
13. 2-MLCL(16:0/16:0/16:0/0:0) => 2-MLCL(16:0/16:0/16:0/0:0) (the change is not specified)
14. 2-MLCL(16:0/16:0/16:0/0:0) => CL(15:0/15:0/18:1(11Z)/22:1(11Z)); enzyme: transacylase Taz1p (CENPK1137D_1833)

Proteins
Glycerol-3-phosphate O-acyltransferase 2 (GPT2, P36148); Glycerol-3-phosphate O-acyltransferase 1 (SCT1, P32784); acyl-CoA:lyso-phospholipid acyltransferase (ALE1, Q08548); Probable 1-acyl-sn-glycerol-3-phosphate acyltransferase (SLC1, P33333); Lipase 4 (TGL4, P36165); Lysophosphatidic acid:oleoyl-CoA acyltransferase 1 (LOA1, Q06508); Lipase 5 (TGL5, Q12043); CDP-diacylglycerol--glycerol-3-phosphate 3-phosphatidyltransferase (PGS1, P25578); Phosphatidate cytidylyltransferase, mitochondrial (TAM41, P53230); Phosphatidylglycerophosphatase GEP4, mitochondrial (GEP4, P38812); Protein UPS1, mitochondrial (UPS1, Q05776); Mitochondrial distribution and morphology protein 34 (MDM34, P53083); Phosphatidate cytidylyltransferase (CDS1, P38221); Mitochondrial distribution and morphology protein 35 (MDM35, O60200); Maintenance of mitochondrial morphology protein 1 (MMM1, P41800); Mitochondrial distribution and morphology protein 10 (MDM10, P18409); Mitochondrial distribution and morphology protein 12 (MDM12, Q92328); Cardiolipin synthase (CMP-forming) (CRD1, Q07560); lipase Cldp1 (CENPK1137D_3078, N1P9W4); transacylase Taz1p (CENPK1137D_1833, N1NWI7)

Metabolites
(2E)-Hexadecenoyl-CoA; 1-MLCL(0:0/16:0/16:0/16:0); 1-palmitoylglycerol 3-phosphate; 2-MLCL(16:0/16:0/16:0/0:0); CDP-DG(15:0/15:0); CDP-DG(16:0/16:0); CL(15:0/15:0/18:1(11Z)/22:1(11Z)); Coenzyme A; Cytidine monophosphate; Cytidine triphosphate; Glycerol 3-phosphate; Glycerone phosphate; Hydrogen Ion; NADP; NADPH; PA(15:0/15:0); PG(15:0/15:0); PGP(15:0/15:0); Palmityl-CoA; Phosphate; Pyrophosphate; Water

References
PMID 8196651, PMID 7961476, PMID 15210723, PMID 7476212, PMID 8789261, PMID 9169874, PMID 11544256, PMID 8196765, PMID 24374639, PMID 7608137, PMID 1332308, PMID 8972579, PMID 8203164

Pathway: Cardiolipin Biosynthesis CL(15:0/15:0/18:1(11Z)/22:1(11Z)) (SMP0010606, PW011464)